Pathway: Butanoate metabolism - Helicobacter pylori ELS37
KEGG pathway hpe00650
Organism: Helicobacter pylori ELS37 (Prokaryotes > Bacteria > Campylobacterota > Helicobacter)
Genes are placed on KEGG's reference pathway by orthology. The organism may not use every step.
Class: Metabolism > Carbohydrate metabolism

[Reactions]
Acetyl-CoA <=> Acetoacetyl-CoA. 2 Acetyl-CoA <=> CoA + Acetoacetyl-CoA (R00238, EC 2.3.1.9). Catalysed by acetyl-CoA C-acetyltransferase: HPELS_03040.
Acetoacetate <=> Acetoacetyl-CoA. Succinyl-CoA + Acetoacetate <=> Succinate + Acetoacetyl-CoA (R00410, EC 2.8.3.5). Catalysed by 3-oxoacid CoA-transferase subunit A: HPELS_03045; 3-oxoacid CoA-transferase subunit B: HPELS_03050.
Succinate <=> Fumarate. Quinone + Succinate <=> Hydroquinone + Fumarate (R02164, EC 1.3.5.1). Catalysed by succinate dehydrogenase flavoprotein subunit: HPELS_05825; succinate dehydrogenase iron-sulfur subunit: frdB (HPELS_05830); succinate dehydrogenase subunit C: HPELS_05820.
Pyruvate => Acetyl-CoA. 2 Reduced ferredoxin + Acetyl-CoA + CO2 + 2 H+ <=> 2 Oxidized ferredoxin + Pyruvate + CoA (R01196, EC 1.2.7.1, 1.2.7.11). Catalysed by pyruvate ferredoxin oxidoreductase alpha subunit: porA (HPELS_01120); pyruvate ferredoxin oxidoreductase beta subunit: HPELS_01115; pyruvate ferredoxin oxidoreductase delta subunit: porD (HPELS_01125); 2-oxoglutarate/2-oxoacid ferredoxin oxidoreductase subunit alpha: oorA (HPELS_03620); 2-oxoglutarate/2-oxoacid ferredoxin oxidoreductase subunit beta: oorB (HPELS_03615).
